methanogenesis from acetate in an organism or community that the file does not name
Subsystem of Fischerella-sp-NIES-3754 (paromita98/RECONSTRUCTION-OF-GENOME-SCALE-METABOLIC-MODEL), a genome-scale metabolic model of an organism or community that the file does not name. It holds 4 reactions and 1 gene.

reaction | equation | compartment | EC | gene rule | PMID
rxn00173_c0: acetyl-CoA:phosphate acetyltransferase | Phosphate + Acetyl-CoA <=> CoA + Acetylphosphate | cytosol | 2.3.1.8 | - | -
rxn00225_c0: ATP:acetate phosphotransferase | ATP + Acetate <=> ADP + Acetylphosphate | cytosol | 2.7.2.1 | NZ_AP017305_1_2369236_2368022 | -
rxn15962_c0: carbon monoxide dehydrogenase/acetyl-CoA synthase (CODH/ACS) | H+ + Acetyl-CoA + H4MPT => CoA + CO + 5-Methyl-H4MPT | cytosol | 1.2.7.4 | - | -
rxn07189_c0: carbon-monoxide,water:ferredoxin oxidoreductase | H2O + CO + 2 Oxidizedferredoxin <=> 3 H+ + CO2 + 2 Reducedferredoxin | cytosol | 1.2.7.4 | - | -